Pathway: Metabolic pathways - Stutzerimonas stutzeri RCH2 (part 1 of 8)
KEGG pathway psh01100
Organism: Stutzerimonas stutzeri RCH2 (Prokaryotes > Bacteria > other Gammaproteobacteria > Stutzerimonas)
Projected from a reference pathway through KEGG orthologs, so not all of it need apply to this organism.
Class: Pathway map

Fatty acid biosynthesis, elongation (module M00083, complete in this genome):
1) Acetyl-[acyl-carrier protein] + Malonyl-[acyl-carrier protein] <=> Acetoacetyl-[acp]. Acetyl-[acyl-carrier protein] + Malonyl-[acyl-carrier protein] <=> Acetoacetyl-[acp] + CO2 + Acyl-carrier protein (R04355, EC 2.3.1.179, 2.3.1.41). Catalysed by 3-oxoacyl-[acyl-carrier-protein] synthase I: Psest_2473, Psest_3701; 3-oxoacyl-[acyl-carrier-protein] synthase II: Psest_1690, Psest_3704.
2) Acetoacetyl-[acp] <=> (3R)-3-Hydroxybutanoyl-[acyl-carrier protein]. (3R)-3-Hydroxybutanoyl-[acyl-carrier protein] + NADP+ <=> Acetoacetyl-[acp] + NADPH + H+ (R04533, EC 1.1.1.100). Catalysed by 3-oxoacyl-[acyl-carrier protein] reductase: Psest_1147, Psest_1688, Psest_2358, Psest_3703.
3) (3R)-3-Hydroxybutanoyl-[acyl-carrier protein] <=> But-2-enoyl-[acyl-carrier protein]. (3R)-3-Hydroxybutanoyl-[acyl-carrier protein] <=> But-2-enoyl-[acyl-carrier protein] + H2O (R04428, EC 4.2.1.59). Catalysed by 3-hydroxyacyl-[acyl-carrier protein] dehydratase / trans-2-decenoyl-[acyl-carrier protein] isomerase: Psest_2472; 3-hydroxyacyl-[acyl-carrier-protein] dehydratase: Psest_2831.
4) But-2-enoyl-[acyl-carrier protein] <=> Butyryl-[acp]. Butyryl-[acp] + NAD+ <=> But-2-enoyl-[acyl-carrier protein] + NADH + H+ (R04429, EC 1.3.1.9). Catalysed by enoyl-[acyl-carrier protein] reductase I: Psest_2063. Alternatively: Butyryl-[acp] + NADP+ <=> But-2-enoyl-[acyl-carrier protein] + NADPH + H+ (R04430, EC 1.3.1.10). Catalysed by enoyl-[acyl-carrier protein] reductase I: Psest_2063.
5) Butyryl-[acp] + Malonyl-[acyl-carrier protein] <=> 3-Oxohexanoyl-[acp]. Butyryl-[acp] + Malonyl-[acyl-carrier protein] <=> 3-Oxohexanoyl-[acp] + CO2 + Acyl-carrier protein (R04952, EC 2.3.1.179, 2.3.1.41). Catalysed by 3-oxoacyl-[acyl-carrier-protein] synthase I: Psest_2473, Psest_3701; 3-oxoacyl-[acyl-carrier-protein] synthase II: Psest_1690, Psest_3704.
6) 3-Oxohexanoyl-[acp] <=> (3R)-3-Hydroxyhexanoyl-[acyl-carrier protein]. (3R)-3-Hydroxyhexanoyl-[acyl-carrier protein] + NADP+ <=> 3-Oxohexanoyl-[acp] + NADPH + H+ (R04953, EC 1.1.1.100). Catalysed by 3-oxoacyl-[acyl-carrier protein] reductase: Psest_1147, Psest_1688, Psest_2358, Psest_3703.
7) (3R)-3-Hydroxyhexanoyl-[acyl-carrier protein] <=> trans-Hex-2-enoyl-[acp]. (3R)-3-Hydroxyhexanoyl-[acyl-carrier protein] <=> trans-Hex-2-enoyl-[acp] + H2O (R04954, EC 4.2.1.59). Catalysed by 3-hydroxyacyl-[acyl-carrier protein] dehydratase / trans-2-decenoyl-[acyl-carrier protein] isomerase: Psest_2472; 3-hydroxyacyl-[acyl-carrier-protein] dehydratase: Psest_2831.
8) trans-Hex-2-enoyl-[acp] <=> Hexanoyl-[acp]. Hexanoyl-[acp] + NAD+ <=> trans-Hex-2-enoyl-[acp] + NADH + H+ (R04955, EC 1.3.1.9). Catalysed by enoyl-[acyl-carrier protein] reductase I: Psest_2063. Alternatively: Hexanoyl-[acp] + NADP+ <=> trans-Hex-2-enoyl-[acp] + NADPH + H+ (R04956, EC 1.3.1.10). Catalysed by enoyl-[acyl-carrier protein] reductase I: Psest_2063.
9) Hexanoyl-[acp] + Malonyl-[acyl-carrier protein] <=> 3-Oxooctanoyl-[acp]. Hexanoyl-[acp] + Malonyl-[acyl-carrier protein] <=> 3-Oxooctanoyl-[acp] + CO2 + Acyl-carrier protein (R04957, EC 2.3.1.179, 2.3.1.41). Catalysed by 3-oxoacyl-[acyl-carrier-protein] synthase I: Psest_2473, Psest_3701; 3-oxoacyl-[acyl-carrier-protein] synthase II: Psest_1690, Psest_3704.
10) 3-Oxooctanoyl-[acp] <=> (3R)-3-Hydroxyoctanoyl-[acyl-carrier protein]. (3R)-3-Hydroxyoctanoyl-[acyl-carrier protein] + NADP+ <=> 3-Oxooctanoyl-[acp] + NADPH + H+ (R04536, EC 1.1.1.100). Catalysed by 3-oxoacyl-[acyl-carrier protein] reductase: Psest_1147, Psest_1688, Psest_2358, Psest_3703.
11) (3R)-3-Hydroxyoctanoyl-[acyl-carrier protein] <=> trans-Oct-2-enoyl-[acp]. (3R)-3-Hydroxyoctanoyl-[acyl-carrier protein] <=> trans-Oct-2-enoyl-[acp] + H2O (R04537, EC 4.2.1.59). Catalysed by 3-hydroxyacyl-[acyl-carrier protein] dehydratase / trans-2-decenoyl-[acyl-carrier protein] isomerase: Psest_2472; 3-hydroxyacyl-[acyl-carrier-protein] dehydratase: Psest_2831.
12) trans-Oct-2-enoyl-[acp] <=> Octanoyl-[acp]. Octanoyl-[acp] + NAD+ <=> trans-Oct-2-enoyl-[acp] + NADH + H+ (R04958, EC 1.3.1.9). Catalysed by enoyl-[acyl-carrier protein] reductase I: Psest_2063. Alternatively: Octanoyl-[acp] + NADP+ <=> trans-Oct-2-enoyl-[acp] + NADPH + H+ (R04959, EC 1.3.1.10). Catalysed by enoyl-[acyl-carrier protein] reductase I: Psest_2063.
13) Octanoyl-[acp] + Malonyl-[acyl-carrier protein] <=> 3-Oxodecanoyl-[acp]. Octanoyl-[acp] + Malonyl-[acyl-carrier protein] <=> 3-Oxodecanoyl-[acp] + CO2 + Acyl-carrier protein (R04960, EC 2.3.1.179, 2.3.1.41). Catalysed by 3-oxoacyl-[acyl-carrier-protein] synthase I: Psest_2473, Psest_3701; 3-oxoacyl-[acyl-carrier-protein] synthase II: Psest_1690, Psest_3704.
14) 3-Oxodecanoyl-[acp] <=> (3R)-3-Hydroxydecanoyl-[acyl-carrier protein]. (3R)-3-Hydroxydecanoyl-[acyl-carrier protein] + NADP+ <=> 3-Oxodecanoyl-[acp] + NADPH (R04534, EC 1.1.1.100). Catalysed by 3-oxoacyl-[acyl-carrier protein] reductase: Psest_1147, Psest_1688, Psest_2358, Psest_3703.
15) (3R)-3-Hydroxydecanoyl-[acyl-carrier protein] <=> trans-Dec-2-enoyl-[acp]. (3R)-3-Hydroxydecanoyl-[acyl-carrier protein] <=> trans-Dec-2-enoyl-[acp] + H2O (R04535, EC 4.2.1.59). Catalysed by 3-hydroxyacyl-[acyl-carrier protein] dehydratase / trans-2-decenoyl-[acyl-carrier protein] isomerase: Psest_2472; 3-hydroxyacyl-[acyl-carrier-protein] dehydratase: Psest_2831.
16) trans-Dec-2-enoyl-[acp] <=> Decanoyl-[acp]. Decanoyl-[acp] + NAD+ <=> trans-Dec-2-enoyl-[acp] + NADH + H+ (R04961, EC 1.3.1.9). Catalysed by enoyl-[acyl-carrier protein] reductase I: Psest_2063. Alternatively: Decanoyl-[acp] + NADP+ <=> trans-Dec-2-enoyl-[acp] + NADPH + H+ (R04962, EC 1.3.1.10). Catalysed by enoyl-[acyl-carrier protein] reductase I: Psest_2063.
17) Decanoyl-[acp] + Malonyl-[acyl-carrier protein] <=> 3-Oxododecanoyl-[acp]. Decanoyl-[acp] + Malonyl-[acyl-carrier protein] <=> 3-Oxododecanoyl-[acp] + CO2 + Acyl-carrier protein (R04963, EC 2.3.1.179, 2.3.1.41). Catalysed by 3-oxoacyl-[acyl-carrier-protein] synthase I: Psest_2473, Psest_3701; 3-oxoacyl-[acyl-carrier-protein] synthase II: Psest_1690, Psest_3704.
18) 3-Oxododecanoyl-[acp] <=> (3R)-3-Hydroxydodecanoyl-[acyl-carrier protein]. (3R)-3-Hydroxydodecanoyl-[acyl-carrier protein] + NADP+ <=> 3-Oxododecanoyl-[acp] + NADPH + H+ (R04964, EC 1.1.1.100). Catalysed by 3-oxoacyl-[acyl-carrier protein] reductase: Psest_1147, Psest_1688, Psest_2358, Psest_3703.
19) (3R)-3-Hydroxydodecanoyl-[acyl-carrier protein] <=> trans-Dodec-2-enoyl-[acp]. (3R)-3-Hydroxydodecanoyl-[acyl-carrier protein] <=> trans-Dodec-2-enoyl-[acp] + H2O (R04965, EC 4.2.1.59). Catalysed by 3-hydroxyacyl-[acyl-carrier protein] dehydratase / trans-2-decenoyl-[acyl-carrier protein] isomerase: Psest_2472; 3-hydroxyacyl-[acyl-carrier-protein] dehydratase: Psest_2831.
20) trans-Dodec-2-enoyl-[acp] <=> Dodecanoyl-[acyl-carrier protein]. Dodecanoyl-[acyl-carrier protein] + NAD+ <=> trans-Dodec-2-enoyl-[acp] + NADH + H+ (R04724, EC 1.3.1.9). Catalysed by enoyl-[acyl-carrier protein] reductase I: Psest_2063. Alternatively: Dodecanoyl-[acyl-carrier protein] + NADP+ <=> trans-Dodec-2-enoyl-[acp] + NADPH + H+ (R04725, EC 1.3.1.10). Catalysed by enoyl-[acyl-carrier protein] reductase I: Psest_2063.
21) Dodecanoyl-[acyl-carrier protein] + Malonyl-[acyl-carrier protein] <=> 3-Oxotetradecanoyl-[acp]. Dodecanoyl-[acyl-carrier protein] + Malonyl-[acyl-carrier protein] <=> 3-Oxotetradecanoyl-[acp] + CO2 + Acyl-carrier protein (R04726, EC 2.3.1.179, 2.3.1.41). Catalysed by 3-oxoacyl-[acyl-carrier-protein] synthase I: Psest_2473, Psest_3701; 3-oxoacyl-[acyl-carrier-protein] synthase II: Psest_1690, Psest_3704.
22) 3-Oxotetradecanoyl-[acp] <=> (3R)-3-Hydroxytetradecanoyl-[acyl-carrier protein]. (3R)-3-Hydroxytetradecanoyl-[acyl-carrier protein] + NADP+ <=> 3-Oxotetradecanoyl-[acp] + NADPH + H+ (R04566, EC 1.1.1.100). Catalysed by 3-oxoacyl-[acyl-carrier protein] reductase: Psest_1147, Psest_1688, Psest_2358, Psest_3703.
23) (3R)-3-Hydroxytetradecanoyl-[acyl-carrier protein] <=> trans-Tetradec-2-enoyl-[acp]. (3R)-3-Hydroxytetradecanoyl-[acyl-carrier protein] <=> trans-Tetradec-2-enoyl-[acp] + H2O (R04568, EC 4.2.1.59). Catalysed by 3-hydroxyacyl-[acyl-carrier protein] dehydratase / trans-2-decenoyl-[acyl-carrier protein] isomerase: Psest_2472; 3-hydroxyacyl-[acyl-carrier-protein] dehydratase: Psest_2831.
24) trans-Tetradec-2-enoyl-[acp] <=> Tetradecanoyl-[acp]. Tetradecanoyl-[acp] + NAD+ <=> trans-Tetradec-2-enoyl-[acp] + NADH + H+ (R04966, EC 1.3.1.9). Catalysed by enoyl-[acyl-carrier protein] reductase I: Psest_2063. Alternatively: Tetradecanoyl-[acp] + NADP+ <=> trans-Tetradec-2-enoyl-[acp] + NADPH + H+ (R04967, EC 1.3.1.10). Catalysed by enoyl-[acyl-carrier protein] reductase I: Psest_2063.
25) Tetradecanoyl-[acp] + Malonyl-[acyl-carrier protein] <=> 3-Oxohexadecanoyl-[acp]. Tetradecanoyl-[acp] + Malonyl-[acyl-carrier protein] <=> 3-Oxohexadecanoyl-[acp] + CO2 + Acyl-carrier protein (R04968, EC 2.3.1.179, 2.3.1.41). Catalysed by 3-oxoacyl-[acyl-carrier-protein] synthase I: Psest_2473, Psest_3701; 3-oxoacyl-[acyl-carrier-protein] synthase II: Psest_1690, Psest_3704.
26) 3-Oxohexadecanoyl-[acp] <=> (3R)-3-Hydroxypalmitoyl-[acyl-carrier protein]. (3R)-3-Hydroxypalmitoyl-[acyl-carrier protein] + NADP+ <=> 3-Oxohexadecanoyl-[acp] + NADPH + H+ (R04543, EC 1.1.1.100). Catalysed by 3-oxoacyl-[acyl-carrier protein] reductase: Psest_1147, Psest_1688, Psest_2358, Psest_3703.
27) (3R)-3-Hydroxypalmitoyl-[acyl-carrier protein] <=> trans-Hexadec-2-enoyl-[acp]. (3R)-3-Hydroxypalmitoyl-[acyl-carrier protein] <=> trans-Hexadec-2-enoyl-[acp] + H2O (R04544, EC 4.2.1.59). Catalysed by 3-hydroxyacyl-[acyl-carrier protein] dehydratase / trans-2-decenoyl-[acyl-carrier protein] isomerase: Psest_2472; 3-hydroxyacyl-[acyl-carrier-protein] dehydratase: Psest_2831.
28) trans-Hexadec-2-enoyl-[acp] <=> Hexadecanoyl-[acp]. Hexadecanoyl-[acp] + NAD+ <=> trans-Hexadec-2-enoyl-[acp] + NADH + H+ (R04969, EC 1.3.1.9). Catalysed by enoyl-[acyl-carrier protein] reductase I: Psest_2063. Alternatively: Hexadecanoyl-[acp] + NADP+ <=> trans-Hexadec-2-enoyl-[acp] + NADPH + H+ (R04970, EC 1.3.1.10). Catalysed by enoyl-[acyl-carrier protein] reductase I: Psest_2063.

beta-Oxidation (module M00087, complete in this genome):
1) Palmitoyl-CoA <=> trans-Hexadec-2-enoyl-CoA. Palmitoyl-CoA + FAD <=> trans-Hexadec-2-enoyl-CoA + FADH2 (R01279, EC 1.3.8.7, 1.3.8.8, 1.3.99.-). Catalysed by acyl-CoA dehydrogenase: Psest_0791, Psest_2128, Psest_2669; long-chain-acyl-CoA dehydrogenase: Psest_2475; acyl-CoA dehydrogenase: Psest_2728.
2) trans-Hexadec-2-enoyl-CoA <=> (S)-3-Hydroxyhexadecanoyl-CoA. (S)-3-Hydroxyhexadecanoyl-CoA <=> trans-Hexadec-2-enoyl-CoA + H2O (R04738, EC 4.2.1.17). Catalysed by enoyl-CoA hydratase: Psest_2437; 3-hydroxyacyl-CoA dehydrogenase / enoyl-CoA hydratase / 3-hydroxybutyryl-CoA epimerase / enoyl-CoA isomerase: Psest_2654.
3) (S)-3-Hydroxyhexadecanoyl-CoA <=> 3-Oxopalmitoyl-CoA. (S)-3-Hydroxyhexadecanoyl-CoA + NAD+ <=> 3-Oxopalmitoyl-CoA + NADH + H+ (R04737, EC 1.1.1.35). Catalysed by 3-hydroxyacyl-CoA dehydrogenase / enoyl-CoA hydratase / 3-hydroxybutyryl-CoA epimerase / enoyl-CoA isomerase: Psest_2654; 3-hydroxyacyl-CoA dehydrogenase: Psest_4235.
4) 3-Oxopalmitoyl-CoA <=> Tetradecanoyl-CoA + Acetyl-CoA. Tetradecanoyl-CoA + Acetyl-CoA <=> CoA + 3-Oxopalmitoyl-CoA (R03991, EC 2.3.1.16). Catalysed by acetyl-CoA acyltransferase: Psest_1829, Psest_2653.
5) Tetradecanoyl-CoA <=> trans-Tetradec-2-enoyl-CoA. Tetradecanoyl-CoA + FAD <=> trans-Tetradec-2-enoyl-CoA + FADH2 (R03990, EC 1.3.8.7, 1.3.8.8, 1.3.99.-). Catalysed by acyl-CoA dehydrogenase: Psest_0791, Psest_2128, Psest_2669; long-chain-acyl-CoA dehydrogenase: Psest_2475; acyl-CoA dehydrogenase: Psest_2728.
6) trans-Tetradec-2-enoyl-CoA <=> (S)-3-Hydroxytetradecanoyl-CoA. (S)-3-Hydroxytetradecanoyl-CoA <=> trans-Tetradec-2-enoyl-CoA + H2O (R04740, EC 4.2.1.17). Catalysed by enoyl-CoA hydratase: Psest_2437; 3-hydroxyacyl-CoA dehydrogenase / enoyl-CoA hydratase / 3-hydroxybutyryl-CoA epimerase / enoyl-CoA isomerase: Psest_2654.
7) (S)-3-Hydroxytetradecanoyl-CoA <=> 3-Oxotetradecanoyl-CoA. (S)-3-Hydroxytetradecanoyl-CoA + NAD+ <=> 3-Oxotetradecanoyl-CoA + NADH (R04739, EC 1.1.1.35). Catalysed by 3-hydroxyacyl-CoA dehydrogenase / enoyl-CoA hydratase / 3-hydroxybutyryl-CoA epimerase / enoyl-CoA isomerase: Psest_2654; 3-hydroxyacyl-CoA dehydrogenase: Psest_4235.
8) 3-Oxotetradecanoyl-CoA <=> Lauroyl-CoA + Acetyl-CoA. Lauroyl-CoA + Acetyl-CoA <=> CoA + 3-Oxotetradecanoyl-CoA (R03858, EC 2.3.1.16). Catalysed by acetyl-CoA acyltransferase: Psest_1829, Psest_2653.
9) Lauroyl-CoA <=> 2-trans-Dodecenoyl-CoA. Lauroyl-CoA + FAD <=> 2-trans-Dodecenoyl-CoA + FADH2 (R03857, EC 1.3.8.7, 1.3.8.8, 1.3.99.-). Catalysed by acyl-CoA dehydrogenase: Psest_0791, Psest_2128, Psest_2669; long-chain-acyl-CoA dehydrogenase: Psest_2475; acyl-CoA dehydrogenase: Psest_2728.
10) 2-trans-Dodecenoyl-CoA <=> (S)-3-Hydroxydodecanoyl-CoA. (S)-3-Hydroxydodecanoyl-CoA <=> 2-trans-Dodecenoyl-CoA + H2O (R04170, EC 4.2.1.17). Catalysed by enoyl-CoA hydratase: Psest_2437; 3-hydroxyacyl-CoA dehydrogenase / enoyl-CoA hydratase / 3-hydroxybutyryl-CoA epimerase / enoyl-CoA isomerase: Psest_2654.
11) (S)-3-Hydroxydodecanoyl-CoA <=> 3-Oxododecanoyl-CoA. (S)-3-Hydroxydodecanoyl-CoA + NAD+ <=> 3-Oxododecanoyl-CoA + NADH + H+ (R04741, EC 1.1.1.35). Catalysed by 3-hydroxyacyl-CoA dehydrogenase / enoyl-CoA hydratase / 3-hydroxybutyryl-CoA epimerase / enoyl-CoA isomerase: Psest_2654; 3-hydroxyacyl-CoA dehydrogenase: Psest_4235.
12) 3-Oxododecanoyl-CoA <=> Decanoyl-CoA + Acetyl-CoA. Decanoyl-CoA + Acetyl-CoA <=> CoA + 3-Oxododecanoyl-CoA (R04742, EC 2.3.1.16). Catalysed by acetyl-CoA acyltransferase: Psest_1829, Psest_2653.
13) Decanoyl-CoA <=> trans-Dec-2-enoyl-CoA. Decanoyl-CoA + FAD <=> trans-Dec-2-enoyl-CoA + FADH2 (R04754, EC 1.3.8.7, 1.3.8.8, 1.3.99.-). Catalysed by acyl-CoA dehydrogenase: Psest_0791, Psest_2128, Psest_2669; long-chain-acyl-CoA dehydrogenase: Psest_2475; acyl-CoA dehydrogenase: Psest_2728.
14) trans-Dec-2-enoyl-CoA <=> (S)-Hydroxydecanoyl-CoA. (S)-Hydroxydecanoyl-CoA <=> trans-Dec-2-enoyl-CoA + H2O (R04744, EC 4.2.1.17). Catalysed by enoyl-CoA hydratase: Psest_2437; 3-hydroxyacyl-CoA dehydrogenase / enoyl-CoA hydratase / 3-hydroxybutyryl-CoA epimerase / enoyl-CoA isomerase: Psest_2654.
15) (S)-Hydroxydecanoyl-CoA <=> 3-Oxodecanoyl-CoA. (S)-Hydroxydecanoyl-CoA + NAD+ <=> 3-Oxodecanoyl-CoA + NADH + H+ (R04743, EC 1.1.1.35). Catalysed by 3-hydroxyacyl-CoA dehydrogenase: Psest_4235.
16) 3-Oxodecanoyl-CoA <=> Octanoyl-CoA + Acetyl-CoA. Octanoyl-CoA + Acetyl-CoA <=> CoA + 3-Oxodecanoyl-CoA (R03778, EC 2.3.1.16). Catalysed by acetyl-CoA acyltransferase: Psest_1829, Psest_2653.
17) Octanoyl-CoA <=> trans-Oct-2-enoyl-CoA. Octanoyl-CoA + FAD <=> trans-Oct-2-enoyl-CoA + FADH2 (R03777, EC 1.3.8.7, 1.3.8.8, 1.3.99.-). Catalysed by acyl-CoA dehydrogenase: Psest_0791, Psest_2128, Psest_2669; long-chain-acyl-CoA dehydrogenase: Psest_2475; acyl-CoA dehydrogenase: Psest_2728.
18) trans-Oct-2-enoyl-CoA <=> (S)-3-Hydroxyoctanoyl-CoA. (S)-3-Hydroxyoctanoyl-CoA <=> trans-Oct-2-enoyl-CoA + H2O (R04746, EC 4.2.1.17). Catalysed by enoyl-CoA hydratase: Psest_2437; 3-hydroxyacyl-CoA dehydrogenase / enoyl-CoA hydratase / 3-hydroxybutyryl-CoA epimerase / enoyl-CoA isomerase: Psest_2654.
19) (S)-3-Hydroxyoctanoyl-CoA <=> 3-Oxooctanoyl-CoA. (S)-3-Hydroxyoctanoyl-CoA + NAD+ <=> 3-Oxooctanoyl-CoA + NADH + H+ (R04745, EC 1.1.1.35). Catalysed by 3-hydroxyacyl-CoA dehydrogenase / enoyl-CoA hydratase / 3-hydroxybutyryl-CoA epimerase / enoyl-CoA isomerase: Psest_2654; 3-hydroxyacyl-CoA dehydrogenase: Psest_4235.
20) 3-Oxooctanoyl-CoA <=> Hexanoyl-CoA + Acetyl-CoA. Hexanoyl-CoA + Acetyl-CoA <=> CoA + 3-Oxooctanoyl-CoA (R04747, EC 2.3.1.16). Catalysed by acetyl-CoA acyltransferase: Psest_1829, Psest_2653.
21) Hexanoyl-CoA <=> trans-Hex-2-enoyl-CoA. Hexanoyl-CoA + FAD <=> trans-Hex-2-enoyl-CoA + FADH2 (R04751, EC 1.3.8.1, 1.3.8.7, 1.3.8.8, 1.3.99.-). Catalysed by butyryl-CoA dehydrogenase: Psest_2445; acyl-CoA dehydrogenase: Psest_0791, Psest_2128, Psest_2669; long-chain-acyl-CoA dehydrogenase: Psest_2475; acyl-CoA dehydrogenase: Psest_2728.
22) trans-Hex-2-enoyl-CoA <=> (S)-Hydroxyhexanoyl-CoA. (S)-Hydroxyhexanoyl-CoA <=> trans-Hex-2-enoyl-CoA + H2O (R04749, EC 4.2.1.17). Catalysed by enoyl-CoA hydratase: Psest_2437; 3-hydroxyacyl-CoA dehydrogenase / enoyl-CoA hydratase / 3-hydroxybutyryl-CoA epimerase / enoyl-CoA isomerase: Psest_2654.
23) (S)-Hydroxyhexanoyl-CoA <=> 3-Oxohexanoyl-CoA. (S)-Hydroxyhexanoyl-CoA + NAD+ <=> 3-Oxohexanoyl-CoA + NADH + H+ (R04748, EC 1.1.1.35). Catalysed by 3-hydroxyacyl-CoA dehydrogenase / enoyl-CoA hydratase / 3-hydroxybutyryl-CoA epimerase / enoyl-CoA isomerase: Psest_2654; 3-hydroxyacyl-CoA dehydrogenase: Psest_4235.
24) 3-Oxohexanoyl-CoA <=> Butanoyl-CoA + Acetyl-CoA. Acetyl-CoA + Butanoyl-CoA <=> CoA + 3-Oxohexanoyl-CoA (R01177, EC 2.3.1.16, 2.3.1.9). Catalysed by acetyl-CoA C-acetyltransferase: Psest_1076, Psest_2446, Psest_2476; acetyl-CoA acyltransferase: Psest_1829, Psest_2653.
25) Butanoyl-CoA <=> Crotonoyl-CoA. Butanoyl-CoA + FAD <=> FADH2 + Crotonoyl-CoA (R01175, EC 1.3.8.1, 1.3.8.7, 1.3.99.-). Catalysed by butyryl-CoA dehydrogenase: Psest_2445; acyl-CoA dehydrogenase: Psest_0791, Psest_2128, Psest_2669; acyl-CoA dehydrogenase: Psest_2728.
26) Crotonoyl-CoA <=> (S)-3-Hydroxybutanoyl-CoA. (S)-3-Hydroxybutanoyl-CoA <=> Crotonoyl-CoA + H2O (R03026, EC 4.2.1.17). Catalysed by enoyl-CoA hydratase: Psest_2437; 3-hydroxyacyl-CoA dehydrogenase / enoyl-CoA hydratase / 3-hydroxybutyryl-CoA epimerase / enoyl-CoA isomerase: Psest_2654.
27) (S)-3-Hydroxybutanoyl-CoA <=> Acetoacetyl-CoA. (S)-3-Hydroxybutanoyl-CoA + NAD+ <=> Acetoacetyl-CoA + NADH + H+ (R01975, EC 1.1.1.35). Catalysed by 3-hydroxyacyl-CoA dehydrogenase / enoyl-CoA hydratase / 3-hydroxybutyryl-CoA epimerase / enoyl-CoA isomerase: Psest_2654; 3-hydroxyacyl-CoA dehydrogenase: Psest_4235.
28) Acetoacetyl-CoA <=> Acetyl-CoA. 2 Acetyl-CoA <=> CoA + Acetoacetyl-CoA (R00238, EC 2.3.1.16, 2.3.1.9). Catalysed by acetyl-CoA C-acetyltransferase: Psest_1076, Psest_2446, Psest_2476; acetyl-CoA acyltransferase: Psest_1829, Psest_2653.

Citrate cycle (TCA cycle, Krebs cycle) (module M00009, complete in this genome):
1) Acetyl-CoA + Oxaloacetate <=> Citrate. Citrate + CoA <=> Acetyl-CoA + H2O + Oxaloacetate (R00351, EC 2.3.3.1, 2.3.3.5). Catalysed by citrate synthase: Psest_2499; 2-methylcitrate synthase: Psest_2320.
2) Citrate <=> Isocitrate. Citrate <=> cis-Aconitate + H2O (R01325, EC 4.2.1.3). Catalysed by aconitate hydratase: Psest_2521; aconitate hydratase 2 / 2-methylisocitrate dehydratase: Psest_2309. Then: Isocitrate <=> cis-Aconitate + H2O (R01900, EC 4.2.1.3). Catalysed by aconitate hydratase: Psest_2521; aconitate hydratase 2 / 2-methylisocitrate dehydratase: Psest_2309. Alternatively: Citrate <=> Isocitrate (R01324, EC 4.2.1.3). Catalysed by aconitate hydratase: Psest_2521; aconitate hydratase 2 / 2-methylisocitrate dehydratase: Psest_2309.
3) Isocitrate <=> 2-Oxoglutarate. Isocitrate + NADP+ <=> Oxalosuccinate + NADPH + H+ (R01899, EC 1.1.1.42). Catalysed by isocitrate dehydrogenase: Psest_2023, Psest_2024. Then: Oxalosuccinate <=> 2-Oxoglutarate + CO2 (R00268, EC 1.1.1.42). Catalysed by isocitrate dehydrogenase: Psest_2023, Psest_2024. Alternatively: Isocitrate + NADP+ <=> 2-Oxoglutarate + CO2 + NADPH + H+ (R00267, EC 1.1.1.42). Catalysed by isocitrate dehydrogenase: Psest_2023, Psest_2024.
4) 2-Oxoglutarate + Enzyme N6-(lipoyl)lysine => [Dihydrolipoyllysine-residue succinyltransferase] S-succinyldihydrolipoyllysine. 2-Oxoglutarate + Thiamin diphosphate <=> 3-Carboxy-1-hydroxypropyl-ThPP + CO2 (R00621, EC 1.2.4.2). Catalysed by 2-oxoglutarate dehydrogenase E1 component: Psest_2494. Then: 3-Carboxy-1-hydroxypropyl-ThPP + Enzyme N6-(lipoyl)lysine <=> [Dihydrolipoyllysine-residue succinyltransferase] S-succinyldihydrolipoyllysine + Thiamin diphosphate (R03316, EC 1.2.4.2). Catalysed by 2-oxoglutarate dehydrogenase E1 component: Psest_2494. Alternatively: 2-Oxoglutarate + Enzyme N6-(lipoyl)lysine <=> [Dihydrolipoyllysine-residue succinyltransferase] S-succinyldihydrolipoyllysine + CO2 (R01700, EC 1.2.4.2). Catalysed by 2-oxoglutarate dehydrogenase E1 component: Psest_2494.
5) [Dihydrolipoyllysine-residue succinyltransferase] S-succinyldihydrolipoyllysine => Succinyl-CoA + Enzyme N6-(dihydrolipoyl)lysine. Succinyl-CoA + Enzyme N6-(dihydrolipoyl)lysine <=> CoA + [Dihydrolipoyllysine-residue succinyltransferase] S-succinyldihydrolipoyllysine (R02570, EC 2.3.1.61). Catalysed by 2-oxoglutarate dehydrogenase E2 component (dihydrolipoamide succinyltransferase): Psest_2493.
6) Enzyme N6-(dihydrolipoyl)lysine <=> Enzyme N6-(lipoyl)lysine. Enzyme N6-(dihydrolipoyl)lysine + NAD+ <=> Enzyme N6-(lipoyl)lysine + NADH + H+ (R07618, EC 1.8.1.4). Catalysed by dihydrolipoyl dehydrogenase: Psest_2492.
7) Succinyl-CoA <=> Succinate. ATP + Succinate + CoA <=> ADP + Orthophosphate + Succinyl-CoA (R00405, EC 6.2.1.5). Catalysed by succinyl-CoA synthetase alpha subunit: Psest_2490; succinyl-CoA synthetase beta subunit: Psest_2491. Alternatively: Succinyl-CoA + Acetate <=> Acetyl-CoA + Succinate (R10343, EC 2.8.3.18). Catalysed by succinyl-CoA:acetate CoA-transferase: Psest_0541, Psest_1508.
8) Succinate <=> Fumarate. Quinone + Succinate <=> Hydroquinone + Fumarate (R02164, EC 1.3.5.1). Catalysed by succinate dehydrogenase flavoprotein subunit: Psest_2496; succinate dehydrogenase iron-sulfur subunit: Psest_2495; succinate dehydrogenase cytochrome b subunit: Psest_2498; succinate dehydrogenase membrane anchor subunit: Psest_2497.
9) Fumarate <=> (S)-Malate. (S)-Malate <=> Fumarate + H2O (R01082, EC 4.2.1.2). Catalysed by fumarate hydratase, class I: Psest_3193; fumarate hydratase, class II: Psest_2682.
10) (S)-Malate <=> Oxaloacetate. (S)-Malate + Quinone <=> Oxaloacetate + Hydroquinone (R00361, EC 1.1.5.4). Catalysed by malate dehydrogenase (quinone): Psest_3238.

Tetrahydrofolate biosynthesis, GTP => THF (module M00126, complete in this genome):
1) GTP <=> Formamidopyrimidine nucleoside triphosphate. GTP + H2O <=> Formamidopyrimidine nucleoside triphosphate (R00428, EC 3.5.4.16). Catalysed by GTP cyclohydrolase IA: Psest_1992, Psest_2386.
2) Formamidopyrimidine nucleoside triphosphate <=> 2,5-Diaminopyrimidine nucleoside triphosphate. Formamidopyrimidine nucleoside triphosphate + H2O <=> 2,5-Diaminopyrimidine nucleoside triphosphate + Formate (R05046, EC 3.5.4.16). Catalysed by GTP cyclohydrolase IA: Psest_1992, Psest_2386.
3) 2,5-Diaminopyrimidine nucleoside triphosphate <=> 2,5-Diamino-6-(5'-triphosphoryl-3',4'-trihydroxy-2'-oxopentyl)-amino-4-oxopyrimidine (R05048, EC 3.5.4.16). Catalysed by GTP cyclohydrolase IA: Psest_1992, Psest_2386.
4) 2,5-Diamino-6-(5'-triphosphoryl-3',4'-trihydroxy-2'-oxopentyl)-amino-4-oxopyrimidine <=> 7,8-Dihydroneopterin 3'-triphosphate. 7,8-Dihydroneopterin 3'-triphosphate + H2O <=> 2,5-Diamino-6-(5'-triphosphoryl-3',4'-trihydroxy-2'-oxopentyl)-amino-4-oxopyrimidine (R04639, EC 3.5.4.16). Catalysed by GTP cyclohydrolase IA: Psest_1992, Psest_2386.
5) 7,8-Dihydroneopterin 3'-triphosphate <=> Dihydroneopterin phosphate. Reaction R04638. No gene is listed for this step.
6) Dihydroneopterin phosphate <=> 7,8-Dihydroneopterin. Reaction R04621. No gene is listed for this step.
  Alternative to steps 5-6: 7,8-Dihydroneopterin 3'-triphosphate <=> 7,8-Dihydroneopterin. 7,8-Dihydroneopterin 3'-triphosphate + 3 H2O <=> 7,8-Dihydroneopterin + 3 Orthophosphate (R04620, EC 3.1.3.1). Catalysed by alkaline phosphatase D: Psest_0667.
7) 7,8-Dihydroneopterin <=> 6-(Hydroxymethyl)-7,8-dihydropterin. 7,8-Dihydroneopterin <=> Glycolaldehyde + 6-(Hydroxymethyl)-7,8-dihydropterin (R03504, EC 4.1.2.25). Catalysed by 7,8-dihydroneopterin aldolase/epimerase/oxygenase: Psest_3677.
8) 6-(Hydroxymethyl)-7,8-dihydropterin <=> 6-Hydroxymethyl-7,8-dihydropterin diphosphate. ATP + 6-(Hydroxymethyl)-7,8-dihydropterin <=> AMP + 6-Hydroxymethyl-7,8-dihydropterin diphosphate (R03503, EC 2.7.6.3). Catalysed by 2-amino-4-hydroxy-6-hydroxymethyldihydropteridine diphosphokinase: Psest_0997, Psest_3676.
9) From the product of step 7: 6-(Hydroxymethyl)-7,8-dihydropterin <=> Dihydropteroate. 6-(Hydroxymethyl)-7,8-dihydropterin + 4-Aminobenzoate <=> Dihydropteroate + H2O (R03066, EC 2.5.1.15). Catalysed by dihydropteroate synthase: Psest_0973.
10) From the product of step 8: 6-Hydroxymethyl-7,8-dihydropterin diphosphate <=> Dihydropteroate. 6-Hydroxymethyl-7,8-dihydropterin diphosphate + 4-Aminobenzoate <=> Diphosphate + Dihydropteroate (R03067, EC 2.5.1.15). Catalysed by dihydropteroate synthase: Psest_0973.
11) Dihydropteroate <=> Dihydrofolate. ATP + Dihydropteroate + L-Glutamate <=> ADP + Orthophosphate + Dihydrofolate (R02237, EC 6.3.2.12, 6.3.2.17). Catalysed by dihydrofolate synthase / folylpolyglutamate synthase: Psest_2582.
12) Dihydrofolate <=> Tetrahydrofolate. Tetrahydrofolate + NAD+ <=> Dihydrofolate + NADH + H+ (R00936, EC 1.5.1.3). Catalysed by dihydrofolate reductase: Psest_0229; dihydromonapterin reductase / dihydrofolate reductase: Psest_3204. Alternatively: Tetrahydrofolate + NADP+ <=> Dihydrofolate + NADPH + H+ (R00939, EC 1.5.1.3). Catalysed by dihydrofolate reductase: Psest_0229; dihydromonapterin reductase / dihydrofolate reductase: Psest_3204.

De novo purine biosynthesis, PRPP + glutamine => IMP (module M00048, complete in this genome):
1) 5-Phospho-alpha-D-ribose 1-diphosphate + L-Glutamine <=> 5-Phosphoribosylamine. 5-Phosphoribosylamine + Diphosphate + L-Glutamate <=> L-Glutamine + 5-Phospho-alpha-D-ribose 1-diphosphate + H2O (R01072, EC 2.4.2.14). Catalysed by amidophosphoribosyltransferase: Psest_2579.
2) 5-Phosphoribosylamine <=> 5'-Phosphoribosylglycinamide. ATP + 5-Phosphoribosylamine + Glycine <=> ADP + Orthophosphate + 5'-Phosphoribosylglycinamide (R04144, EC 6.3.4.13). Catalysed by phosphoribosylamine---glycine ligase: Psest_1013.
3) 5'-Phosphoribosylglycinamide <=> 5'-Phosphoribosyl-N-formylglycinamide. 10-Formyltetrahydrofolate + 5'-Phosphoribosylglycinamide <=> Tetrahydrofolate + 5'-Phosphoribosyl-N-formylglycinamide (R04325, EC 2.1.2.2). Catalysed by phosphoribosylglycinamide formyltransferase 1: Psest_1473. Alternatively: Formate + ATP + 5'-Phosphoribosylglycinamide <=> ADP + Orthophosphate + 5'-Phosphoribosyl-N-formylglycinamide (R06974, EC 6.3.1.21). Catalysed by phosphoribosylglycinamide formyltransferase 2: Psest_3137.
4) 5'-Phosphoribosyl-N-formylglycinamide <=> 2-(Formamido)-N1-(5'-phosphoribosyl)acetamidine. ATP + 5'-Phosphoribosyl-N-formylglycinamide + L-Glutamine + H2O <=> ADP + Orthophosphate + 2-(Formamido)-N1-(5'-phosphoribosyl)acetamidine + L-Glutamate (R04463, EC 6.3.5.3). Catalysed by phosphoribosylformylglycinamidine synthase: Psest_3159.
5) 2-(Formamido)-N1-(5'-phosphoribosyl)acetamidine <=> Aminoimidazole ribotide. ATP + 2-(Formamido)-N1-(5'-phosphoribosyl)acetamidine <=> ADP + Orthophosphate + Aminoimidazole ribotide (R04208, EC 6.3.3.1). Catalysed by phosphoribosylformylglycinamidine cyclo-ligase: Psest_1474.
6) Aminoimidazole ribotide <=> 5-Carboxyamino-1-(5-phospho-D-ribosyl)imidazole. ATP + Aminoimidazole ribotide + HCO3- <=> ADP + Orthophosphate + 5-Carboxyamino-1-(5-phospho-D-ribosyl)imidazole (R07404, EC 6.3.4.18). Catalysed by 5-(carboxyamino)imidazole ribonucleotide synthase: Psest_4068.
7) 5-Carboxyamino-1-(5-phospho-D-ribosyl)imidazole <=> 1-(5-Phospho-D-ribosyl)-5-amino-4-imidazolecarboxylate (R07405, EC 5.4.99.18). Catalysed by 5-(carboxyamino)imidazole ribonucleotide mutase: Psest_4069.
8) 1-(5-Phospho-D-ribosyl)-5-amino-4-imidazolecarboxylate <=> 1-(5'-Phosphoribosyl)-5-amino-4-(N-succinocarboxamide)-imidazole. ATP + 1-(5-Phospho-D-ribosyl)-5-amino-4-imidazolecarboxylate + L-Aspartate <=> ADP + Orthophosphate + 1-(5'-Phosphoribosyl)-5-amino-4-(N-succinocarboxamide)-imidazole (R04591, EC 6.3.2.6). Catalysed by phosphoribosylaminoimidazole-succinocarboxamide synthase: Psest_1517.
9) 1-(5'-Phosphoribosyl)-5-amino-4-(N-succinocarboxamide)-imidazole <=> 1-(5'-Phosphoribosyl)-5-amino-4-imidazolecarboxamide. 1-(5'-Phosphoribosyl)-5-amino-4-(N-succinocarboxamide)-imidazole <=> Fumarate + 1-(5'-Phosphoribosyl)-5-amino-4-imidazolecarboxamide (R04559, EC 4.3.2.2). Catalysed by adenylosuccinate lyase: Psest_2019.
10) 1-(5'-Phosphoribosyl)-5-amino-4-imidazolecarboxamide <=> 1-(5'-Phosphoribosyl)-5-formamido-4-imidazolecarboxamide. 10-Formyltetrahydrofolate + 1-(5'-Phosphoribosyl)-5-amino-4-imidazolecarboxamide <=> Tetrahydrofolate + 1-(5'-Phosphoribosyl)-5-formamido-4-imidazolecarboxamide (R04560, EC 2.1.2.3). Catalysed by phosphoribosylaminoimidazolecarboxamide formyltransferase / IMP cyclohydrolase: Psest_1014.
11) 1-(5'-Phosphoribosyl)-5-formamido-4-imidazolecarboxamide <=> IMP. IMP + H2O <=> 1-(5'-Phosphoribosyl)-5-formamido-4-imidazolecarboxamide (R01127, EC 3.5.4.10). Catalysed by phosphoribosylaminoimidazolecarboxamide formyltransferase / IMP cyclohydrolase: Psest_1014.

Valine/isoleucine biosynthesis, pyruvate => valine / 2-oxobutanoate => isoleucine (module M00019, complete in this genome):
1) Pyruvate <=> (S)-2-Acetolactate. (S)-2-Acetolactate + CO2 <=> 2 Pyruvate (R00226, EC 2.2.1.6). Catalysed by acetolactate synthase I/II/III large subunit: Psest_1036; acetolactate synthase I/III small subunit: Psest_1037.
2) (S)-2-Acetolactate <=> 3-Hydroxy-3-methyl-2-oxobutanoic acid (R05071, EC 1.1.1.86). Catalysed by ketol-acid reductoisomerase: Psest_1038.
3) 3-Hydroxy-3-methyl-2-oxobutanoic acid => (R)-2,3-Dihydroxy-3-methylbutanoate. (R)-2,3-Dihydroxy-3-methylbutanoate + NADP+ <=> 3-Hydroxy-3-methyl-2-oxobutanoic acid + NADPH + H+ (R04440, EC 1.1.1.86). Catalysed by ketol-acid reductoisomerase: Psest_1038.
  Alternative to steps 2-3: (S)-2-Acetolactate => (R)-2,3-Dihydroxy-3-methylbutanoate. (R)-2,3-Dihydroxy-3-methylbutanoate + NADP+ <=> (S)-2-Acetolactate + NADPH + H+ (R04439, EC 1.1.1.86). Catalysed by ketol-acid reductoisomerase: Psest_1038.
4) (R)-2,3-Dihydroxy-3-methylbutanoate <=> 3-Methyl-2-oxobutanoic acid. (R)-2,3-Dihydroxy-3-methylbutanoate <=> 3-Methyl-2-oxobutanoic acid + H2O (R04441, EC 4.2.1.9). Catalysed by dihydroxy-acid dehydratase: Psest_0234.
5) 3-Methyl-2-oxobutanoic acid <=> L-Valine. L-Valine + 2-Oxoglutarate <=> 3-Methyl-2-oxobutanoic acid + L-Glutamate (R01214, EC 2.6.1.42). Catalysed by branched-chain amino acid aminotransferase: Psest_0450.
6) New starting compound: 2-Oxobutanoate <=> (S)-2-Aceto-2-hydroxybutanoate. Pyruvate + 2-Oxobutanoate <=> (S)-2-Aceto-2-hydroxybutanoate + CO2 (R08648, EC 2.2.1.6). Catalysed by acetolactate synthase I/II/III large subunit: Psest_1036; acetolactate synthase I/III small subunit: Psest_1037.
7) (S)-2-Aceto-2-hydroxybutanoate <=> (R)-3-Hydroxy-3-methyl-2-oxopentanoate (R05069, EC 1.1.1.86). Catalysed by ketol-acid reductoisomerase: Psest_1038.
8) (R)-3-Hydroxy-3-methyl-2-oxopentanoate => (R)-2,3-Dihydroxy-3-methylpentanoate. (R)-2,3-Dihydroxy-3-methylpentanoate + NADP+ <=> (R)-3-Hydroxy-3-methyl-2-oxopentanoate + NADPH + H+ (R05068, EC 1.1.1.86). Catalysed by ketol-acid reductoisomerase: Psest_1038.
9) (R)-2,3-Dihydroxy-3-methylpentanoate <=> (S)-3-Methyl-2-oxopentanoic acid. (R)-2,3-Dihydroxy-3-methylpentanoate <=> (S)-3-Methyl-2-oxopentanoic acid + H2O (R05070, EC 4.2.1.9). Catalysed by dihydroxy-acid dehydratase: Psest_0234.
10) (S)-3-Methyl-2-oxopentanoic acid <=> L-Isoleucine. L-Isoleucine + 2-Oxoglutarate <=> (S)-3-Methyl-2-oxopentanoic acid + L-Glutamate (R02199, EC 2.6.1.42). Catalysed by branched-chain amino acid aminotransferase: Psest_0450.

Heme biosynthesis, plants and bacteria, glutamate => heme (module M00121, complete in this genome):
1) L-Glutamate <=> L-Glutamyl-tRNA(Glu). tRNA(Glu) + L-Glutamate + ATP <=> L-Glutamyl-tRNA(Glu) + Diphosphate + AMP (R05578, EC 6.1.1.17). Catalysed by glutamyl-tRNA synthetase: Psest_1297.
